One subsystem of cvulgaris_SEED_model (BioSystemsUM/merlinv4_paper), a genome-scale metabolic model of an organism or community that the file does not name: 21 reactions and 9 genes.
The model file names no subsystems; reactions are grouped by the subsystem or pathway that their identifiers have in BiGG, VMH, KEGG or MetaCyc, so a group may be only a fragment of its pathway.

- 2-Oxoglutarate + L-Tyrosine <-> L-Glutamate + p-hydroxyphenylpyruvate in the cytosol_0. L-Tyrosine:2-oxoglutarate aminotransferase (EC 2.6.1.1, 2.6.1.5, 2.6.1.57), encoded by maker_Scaffold_1084-augustus-gene-0.39-mRNA-1 or maker_Scaffold_134-augustus-gene-0.158-mRNA-1 or genemark_Scaffold_44-abinit-gene-0.28-mRNA-1.
- O2 + p-hydroxyphenylpyruvate -> CO2 + Homogentisate in the cytosol_0. 4 Hydroxyphenylpyruvate oxygen oxidoreductase hydroxylating decarboxylating (EC 1.13.11.27), encoded by maker_Scaffold_92-augustus-gene-0.86-mRNA-1.
- 2-Oxoglutarate + L-Tyrosine <-> L-Glutamate + p-hydroxyphenylpyruvate in the stroma_0. L-Tyrosine:2-oxoglutarate aminotransferase (EC 2.6.1.1, 2.6.1.5, 2.6.1.57), encoded by (genemark_Scaffold_44-abinit-gene-0.28-mRNA-1 or maker_Scaffold_134-augustus-gene-0.158-mRNA-1 or maker_Scaffold_1084-augustus-gene-0.39-mRNA-1) or maker_Scaffold_855-augustus-gene-0.28-mRNA-1.
- O2 + p-hydroxyphenylpyruvate -> CO2 + Homogentisate in the stroma_0. 4 Hydroxyphenylpyruvate oxygen oxidoreductase hydroxylating decarboxylating d0 (EC 1.13.11.27), encoded by maker_Scaffold_92-augustus-gene-0.86-mRNA-1.
- Homogentisate + Solanesyl diphosphate -> CO2 + PPi + 2-Methyl-6-solanyl-1,4-benzoquinol in the stroma_0. all-trans-nonaprenyl-diphosphate:homogentisate nonaprenyltransferase(decarboxylating) (EC 2.5.1.-, 2.5.1.117), encoded by augustus_masked_Scaffold_329-abinit-gene-0.20-mRNA-1.
- 2-Oxoglutarate + L-Tyrosine <-> L-Glutamate + p-hydroxyphenylpyruvate in the mitochondria_0. L-Tyrosine:2-oxoglutarate aminotransferase (EC 2.6.1.1, 2.6.1.5, 2.6.1.57), encoded by genemark_Scaffold_44-abinit-gene-0.28-mRNA-1 or maker_Scaffold_1084-augustus-gene-0.39-mRNA-1 or maker_Scaffold_134-augustus-gene-0.158-mRNA-1.
- 2-Oxoglutarate + L-Tyrosine <-> L-Glutamate + p-hydroxyphenylpyruvate in the peroxisome_0. L-Tyrosine:2-oxoglutarate aminotransferase (EC 2.6.1.1, 2.6.1.5, 2.6.1.57), encoded by maker_Scaffold_134-augustus-gene-0.158-mRNA-1 or maker_Scaffold_1084-augustus-gene-0.39-mRNA-1 or genemark_Scaffold_44-abinit-gene-0.28-mRNA-1.
- Chorismate <-> Isochorismate in the stroma_0. Chorismate hydroxymutase (EC 5.4.4.2, 5.4.99.6), encoded by unknown gene.
- 2-Oxoglutarate + H+ + Isochorismate -> CO2 + 2-Succinyl-5-enolpyruvyl-6-hydroxy-3-cyclohexene-1-carboxylate in the stroma_0. 2 succinyl 5 enolpyruvyl 6 hydroxy 3 cyclohexene 1 carboxylate synthase d0 (EC 2.2.1.9), encoded by unknown gene.
- 2-Succinyl-5-enolpyruvyl-6-hydroxy-3-cyclohexene-1-carboxylate -> Pyruvate + SHCHC in the stroma_0. 2-succinyl-6-hydroxy-2,4-cyclohexadiene-1-carboxylate synthase (EC 4.2.99.20), encoded by unknown gene.
- SHCHC -> H2O + Succinylbenzoate in the stroma_0. 1R 6R 6 hydroxy 2 succinylcyclohexa 2 4 diene 1 carboxylate hydrolyase 2 succinylbenzoate forming d0 (EC 4.2.1.113), encoded by unknown gene.
- NADPH + O2 + H+ + (E)-Cinnamate -> H2O + NADP + 4-Coumarate in the cytosol_0. trans-cinnamate,NADPH:oxygen oxidoreductase (4-hydroxylating) (EC 1.14.13.11), encoded by maker_Scaffold_1436-augustus-gene-0.35-mRNA-1.
- ATP + CoA + 4-Coumarate -> PPi + AMP + H+ + 4-Coumaroyl-CoA in the cytosol_0. 4-Coumarate:CoA ligase (AMP-forming) (EC 6.2.1.12), encoded by maker_Scaffold_607-snap-gene-0.26-mRNA-1.
- H2O + NAD + CoA + 4-Coumaroyl-CoA <-> NADH + Acetyl-CoA + 4-Hydroxybenzoyl-CoA in the cytosol_0. R08767, encoded by unknown gene.
- H2O + 4-Hydroxybenzoyl-CoA -> CoA + 2 H+ + 4-Hydroxybenzoate in the cytosol_0. 4-Hydroxybenzoyl-CoA hydrolase (EC 3.1.2.23), encoded by unknown gene.
- NADPH + O2 + H+ + (E)-Cinnamate -> H2O + NADP + 4-Coumarate in the endoplasmic_Reticulum_0. trans-cinnamate,NADPH:oxygen oxidoreductase (4-hydroxylating) (EC 1.14.13.11), encoded by maker_Scaffold_1436-augustus-gene-0.35-mRNA-1.
- H+ + Succinylbenzoyl-CoA -> H2O + 1,4-Dihydroxy-2-naphthoyl-CoA in the stroma_0. 4 2 carboxyphenyl 4 oxobutanoyl CoA dehydratase cyclizing d0 (EC 4.1.3.36), encoded by unknown gene.
- H2O + 1,4-Dihydroxy-2-naphthoyl-CoA -> CoA + H+ + 1-4-Dihydroxy-2-naphthoate in the stroma_0. 1 4 dihydroxy 2 naphthoyl CoA hydrolase d0 (EC 3.1.2.28), encoded by unknown gene.
- H+ + Succinylbenzoyl-CoA -> H2O + 1,4-Dihydroxy-2-naphthoyl-CoA in the peroxisome_0. 4 2 carboxyphenyl 4 oxobutanoyl CoA dehydratase cyclizing x0 (EC 4.1.3.36), encoded by unknown gene.
- H2O + 1,4-Dihydroxy-2-naphthoyl-CoA -> CoA + H+ + 1-4-Dihydroxy-2-naphthoate in the peroxisome_0. 1 4 dihydroxy 2 naphthoyl CoA hydrolase x0 (EC 3.1.2.28), encoded by unknown gene.
- 4-Hydroxybenzoate + Solanesyl diphosphate -> PPi + H+ + Nonaprenyl-4-hydroxybenzoate in the mitochondria_0. solanesyl-diphosphate:4-hydroxybenzoate nonaprenyltransferase (EC 2.5.1.39), encoded by maker_Scaffold_593-snap-gene-0.109-mRNA-1.

Genes: maker_Scaffold_1084-augustus-gene-0.39-mRNA-1, maker_Scaffold_134-augustus-gene-0.158-mRNA-1, genemark_Scaffold_44-abinit-gene-0.28-mRNA-1, maker_Scaffold_855-augustus-gene-0.28-mRNA-1, maker_Scaffold_607-snap-gene-0.26-mRNA-1, maker_Scaffold_1436-augustus-gene-0.35-mRNA-1, maker_Scaffold_92-augustus-gene-0.86-mRNA-1, maker_Scaffold_593-snap-gene-0.109-mRNA-1, augustus_masked_Scaffold_329-abinit-gene-0.20-mRNA-1

Subsystem: Ubiquinone and other terpenoid-quinone biosynthesis